A KEGG organism pathway
Organism: Listeria monocytogenes Finland 1998 (Prokaryotes > Bacteria > Bacilli > Listeria)
Derived from the reference map by orthology, which does not show that the pathway is active here.

## Reactions
* 15-cis-Phytoene => all-trans-Phytofluene. 15-cis-Phytoene + Acceptor <=> all-trans-Phytofluene + Reduced acceptor (R09692, EC 1.3.99.28, 1.3.99.29, 1.3.99.31). Catalysed by phytoene desaturase: LMLG_2877.
* all-trans-Phytofluene => all-trans-zeta-Carotene. all-trans-Phytofluene + Acceptor <=> all-trans-zeta-Carotene + Reduced acceptor (R04787, EC 1.3.99.28, 1.3.99.29, 1.3.99.31). Catalysed by phytoene desaturase: LMLG_2877.
* all-trans-zeta-Carotene => all-trans-Neurosporene. all-trans-zeta-Carotene + Reduced acceptor + Oxygen <=> all-trans-Neurosporene + 2 H2O + Acceptor (R04798, EC 1.3.99.26, 1.3.99.28, 1.3.99.31). Catalysed by phytoene desaturase: LMLG_2877.
* all-trans-Neurosporene => Lycopene. all-trans-Neurosporene + Reduced acceptor + Oxygen <=> Lycopene + Acceptor + 2 H2O (R04800, EC 1.3.99.26, 1.3.99.31). Catalysed by phytoene desaturase: LMLG_2877.

This pathway is Carotenoid biosynthesis - Listeria monocytogenes Finland 1998.
KEGG pathway lms00906
Class: Metabolism > Metabolism of terpenoids and polyketides
